One subsystem of bin16.fa_assembly.RAST.mdl (vicru93/Community-scale-metabolic-modelling-in-AD), a genome-scale metabolic model of an organism or community that the file does not name: 3 reactions.
The model file names no subsystems; reactions are grouped by the subsystem or pathway that their identifiers have in BiGG, VMH, KEGG or MetaCyc, so a group may be only a fragment of its pathway.

1. O2 transport via diffusion
   O2 [extracellular space] → O2 [cytosol]

2. acetaldehyde transport via diffusion (extracellular to periplasm)
   Acetaldehyde [cytosol] ⇌ Acetaldehyde [extracellular space]

3. L-tryptophan transport in via proton symport, EC 2.A.3.1.-
   L-Tryptophan [extracellular space] + H+ [extracellular space] → L-Tryptophan [cytosol] + H+ [cytosol]

Subsystem: Transport, Mitochondrial